Peptide metabolism in Homo sapiens (part 1 of 2)
Subsystem of blankName (saracardoso/Metabolic_Models), a genome-scale metabolic model of Homo sapiens. It holds 242 reactions.

1. Metabolism (Formation/Degradation) of AlaArgCys (MAR10981)
   2 H2O + Alanyl-Arginyl-Cysteine => alanine + arginine + cysteine  (cytosol) Closed in the default model.

2. Metabolism (Formation/Degradation) of ArgAlaAla (MAR10987)
   arginine + D-alanyl-D-alanine => H2O + Arginyl-Alanyl-Alanine  (cytosol)
   MetaNetX MNXR154704 Closed in the default model.

3. Metabolism (Formation/Degradation) of ArgGlyGly (MAR10997)
   arginine + Glycyl-Glycine => H2O + Arginyl-Glycyl-Glycine  (cytosol) Closed in the default model.

4. Metabolism (Formation/Degradation) of AlaArgGly (MAR10982)
   2 H2O + Alanyl-Arginyl-Glycine => alanine + arginine + glycine  (cytosol) Closed in the default model.

5. Metabolism (Formation/Degradation) of AlaAsnLeu (MAR10983)
   2 H2O + Alanyl-Asparaginyl-Leucine => alanine + asparagine + leucine  (cytosol) Closed in the default model.

6. Metabolism (Formation/Degradation) of AlaGlyLys (MAR10984)
   2 H2O + Alanyl-Glycyl-Lysine => alanine + glycine + lysine  (cytosol) Closed in the default model.

7. Metabolism (Formation/Degradation) of AlaHisAla (MAR10985)
   2 H2O + Alanyl-Histidyl-Alanine => 2 alanine + histidine  (cytosol) Closed in the default model.

8. Metabolism (Formation/Degradation) of ProHistyr (MAR11142)
   2 H2O + Prolyl-Histidyl-Tyrosine <=> H+ + histidine + proline + tyrosine  (cytosol)

9. Metabolism (Formation/Degradation) of AlaLysThr (MAR10986)
   2 H2O + Alanyl-Lysine-Threonine => alanine + lysine + threonine  (cytosol) Closed in the default model.

10. Metabolism (Formation/Degradation) of ArgAlaPhe (MAR10988)
   2 H2O + Arginyl-Alanine-Phenylalanine => alanine + arginine + phenylalanine  (cytosol) Closed in the default model.

11. Metabolism (Formation/Degradation) of ArgAlaThr (MAR10989)
   2 H2O + Arginyl-Alanyl-Threonine => alanine + arginine + threonine  (cytosol) Closed in the default model.

12. Metabolism (Formation/Degradation) of ArgArg (MAR10990)
   H2O + Arginyl-Arginine => 2 arginine  (cytosol) Closed in the default model.

13. Metabolism (Formation/Degradation) of ArgArgLys (MAR10991)
   2 H2O + Arginyl-Arginyl-Lysine => 2 arginine + lysine  (cytosol) Closed in the default model.

14. Metabolism (Formation/Degradation) of ArgArgMet (MAR10992)
   2 H2O + Arginyl-Arginyl-Metheonine => 2 arginine + methionine  (cytosol) Closed in the default model.

15. Metabolism (Formation/Degradation) of ArgCysGly (MAR10993)
   2 H2O + Arginyl-Cystinyl-Glycine => arginine + cysteine + glycine  (cytosol) Closed in the default model.

16. Metabolism (Formation/Degradation) of ArgCysSer (MAR10994)
   2 H2O + Arginyl-Cystinyl-Serine => arginine + cysteine + serine  (cytosol) Closed in the default model.

17. Metabolism (Formation/Degradation) of ArgGluGlu (MAR10995)
   2 H2O + Arginyl-Glutamyl-Glutamate => arginine + 2 glutamate  (cytosol) Closed in the default model.

18. Metabolism (Formation/Degradation) of ArgGluPro (MAR10996)
   2 H2O + Arginyl-Glutamyl-Proline => arginine + glutamate + proline  (cytosol) Closed in the default model.

19. Metabolism (Formation/Degradation) of ArgHisThr (MAR10998)
   2 H2O + Arginyl-Histidyl-Threonine => arginine + histidine + threonine  (cytosol) Closed in the default model.

20. Metabolism (Formation/Degradation) of ArgLeuPhe (MAR10999)
   2 H2O + Arginyl-Leucyl-Phenylalanine => arginine + leucine + phenylalanine  (cytosol) Closed in the default model.

21. Metabolism (Formation/Degradation) of ArgLysAsp (MAR11000)
   2 H2O + Arginyl-Lysyl-Aspartate => arginine + aspartate + lysine  (cytosol) Closed in the default model.

22. Metabolism (Formation/Degradation) of ArgPheArg (MAR11001)
   2 H2O + Arginyl-Phenylalanine-Arginine => 2 arginine + phenylalanine  (cytosol) Closed in the default model.

23. Metabolism (Formation/Degradation) of ArgProMet (MAR11002)
   2 H2O + Arginyl-Prolyl-Methionine => arginine + methionine + proline  (cytosol) Closed in the default model.

24. Metabolism (Formation/Degradation) of ArgProThr (MAR11003)
   2 H2O + Arginyl-Prolyl-Threonine => arginine + proline + threonine  (cytosol) Closed in the default model.

25. Metabolism (Formation/Degradation) of ArgSerSer (MAR11004)
   2 H2O + Arginyl-Seryl-Serine => arginine + 2 serine  (cytosol) Closed in the default model.

26. Metabolism (Formation/Degradation) of ArgtyrVal (MAR11005)
   2 H2O + Argtyrval => arginine + tyrosine + valine  (cytosol) Closed in the default model.

27. Metabolism (Formation/Degradation) of ArgValCys (MAR11006)
   2 H2O + Arginyl-Valyl-Cysteine => arginine + cysteine + valine  (cytosol) Closed in the default model.

28. Metabolism (Formation/Degradation) of ArgValTrp (MAR11007)
   2 H2O + Arginyl-Valyl-Tryptophan => arginine + tryptophan + valine  (cytosol) Closed in the default model.

29. Metabolism (Formation/Degradation) of TrpGlyLeu (MAR11177)
   tryptophan + Glycylleucine => H2O + Tryptophanyl-Glycyl-Leucine  (cytosol) Closed in the default model.

30. Metabolism (Formation/Degradation) of TrpGlyPhe (MAR11178)
   tryptophan + Glycyl-Phenylalanine => H2O + Tryptophanyl-Glycyl-Phenylalanine  (cytosol) Closed in the default model.

31. Metabolism (Formation/Degradation) of TrpProGly (MAR11188)
   tryptophan + L-Prolinylglycine => H+ + H2O + Tryptophanyl-Prolyl-Glycine  (cytosol) Closed in the default model.

32. Metabolism (Formation/Degradation) of AsnAsnArg (MAR11008)
   2 H2O + Asparaginyl-Asparaginyl-Arginine => arginine + 2 asparagine  (cytosol) Closed in the default model.

33. Metabolism (Formation/Degradation) of AsnCysCys (MAR11009)
   2 H2O + Asparaginyl-Cysteinyl-Cysteine => asparagine + 2 cysteine  (cytosol) Closed in the default model.

34. Metabolism (Formation/Degradation) of AsnMetPro (MAR11010)
   2 H2O + Asparaginyl-Methionyl-Proline => asparagine + methionine + proline  (cytosol) Closed in the default model.

35. Metabolism (Formation/Degradation) of AsnPheAsp (MAR11011)
   2 H2O + Asparaginyl-Phenylalanyl-Aspartate => asparagine + aspartate + phenylalanine  (cytosol) Closed in the default model.

36. Metabolism (Formation/Degradation) of AsnPheCys (MAR11012)
   2 H2O + Asparaginyl-Phenylalanyl-Cysteine => asparagine + cysteine + phenylalanine  (cytosol) Closed in the default model.

37. Metabolism (Formation/Degradation) of AsntyrGly (MAR11013)
   2 H2O + Asparaginyl-Tyrosyl-Glycine => asparagine + glycine + tyrosine  (cytosol) Closed in the default model.

38. Metabolism (Formation/Degradation) of AsntyrPhe (MAR11014)
   2 H2O + Asparaginyl-Tyrosyl-Phenylalanine => asparagine + phenylalanine + tyrosine  (cytosol) Closed in the default model.

39. Metabolism (Formation/Degradation) of AsntyrThr (MAR11015)
   2 H2O + Asparaginyl-Tyrosyl-Threonine => asparagine + threonine + tyrosine  (cytosol) Closed in the default model.

40. Metabolism (Formation/Degradation) of AspAlaArg (MAR11016)
   2 H2O + Asparaginyl-Alanyl-Arginine => alanine + arginine + aspartate  (cytosol) Closed in the default model.

41. Metabolism (Formation/Degradation) of AspAsnGlu (MAR11017)
   2 H2O + Aspartyl-Asparaginyl-Glutamate => asparagine + aspartate + glutamate  (cytosol) Closed in the default model.

42. Metabolism (Formation/Degradation) of AspGlu (MAR11018)
   H2O + Aspartyl-Glutamate => aspartate + glutamate  (cytosol) Closed in the default model.

43. Metabolism (Formation/Degradation) of AspGluPro (MAR11019)
   2 H2O + Aspartyl-Glutamyl-Proline => aspartate + glutamate + proline  (cytosol) Closed in the default model.

44. Metabolism (Formation/Degradation) of AspGluTrp (MAR11020)
   2 H2O + Aspartyl-Glutamyl-Tryptophan => aspartate + glutamate + tryptophan  (cytosol) Closed in the default model.

45. Metabolism (Formation/Degradation) of AspHisCys (MAR11021)
   2 H2O + Aspartyl-Histidyl-Cysteine => aspartate + cysteine + histidine  (cytosol) Closed in the default model.

46. Metabolism (Formation/Degradation) of AspHisPro (MAR11022)
   2 H2O + Aspartyl-Histidyl-Proline => aspartate + histidine + proline  (cytosol) Closed in the default model.

47. Metabolism (Formation/Degradation) of AspLysGlu (MAR11023)
   2 H2O + Aspartyl-Lysyl-Glutamate => aspartate + glutamate + lysine  (cytosol) Closed in the default model.

48. Metabolism (Formation/Degradation) of AspLysHis (MAR11024)
   2 H2O + Aspartyl-Lysyl-Histidine => aspartate + histidine + lysine  (cytosol) Closed in the default model.

49. Metabolism (Formation/Degradation) of AspMetAsp (MAR11025)
   2 H2O + Aspartyl-Methionyl-Aspartate => 2 aspartate + methionine  (cytosol) Closed in the default model.

50. Metabolism (Formation/Degradation) of AspProLys (MAR11026)
   2 H2O + Aspartyl-Prolyl-Lysine => aspartate + lysine + proline  (cytosol) Closed in the default model.

51. Metabolism (Formation/Degradation) of AspValAsn (MAR11027)
   2 H2O + Aspartyl-Valyl-Asparagine => asparagine + aspartate + valine  (cytosol) Closed in the default model.

52. Metabolism (Formation/Degradation) of CysAsnMet (MAR11028)
   2 H2O + Cystyl-Asparaginyl-Methionine => asparagine + cysteine + methionine  (cytosol) Closed in the default model.

53. Metabolism (Formation/Degradation) of CysAspPhe (MAR11029)
   2 H2O + Cystyl-Aspartyl-Phenylalanine => aspartate + cysteine + phenylalanine  (cytosol) Closed in the default model.

54. Metabolism (Formation/Degradation) of CysCys (MAR11030)
   H2O + Cystyl-Cysteine => 2 cysteine  (cytosol) Closed in the default model.

55. Metabolism (Formation/Degradation) of CysGlnMet (MAR11031)
   2 H2O + Cystyl-Glutaminyl-Methionine => cysteine + glutamine + methionine  (cytosol) Closed in the default model.

56. Metabolism (Formation/Degradation) of CysGluHis (MAR11032)
   2 H2O + Cystyl-Glutamyl-Histidine => cysteine + glutamate + histidine  (cytosol) Closed in the default model.

57. Metabolism (Formation/Degradation) of CysGluTrp (MAR11033)
   2 H2O + Cystyl-Glutamyl-Tryptophan => cysteine + glutamate + tryptophan  (cytosol) Closed in the default model.

58. Metabolism (Formation/Degradation) of CysLeuThr (MAR11034)
   2 H2O + Cystyl-Leucyl-Threonine => cysteine + leucine + threonine  (cytosol) Closed in the default model.

59. Metabolism (Formation/Degradation) of CysSerMet (MAR11035)
   2 H2O + Cystyl-Seryl-Methionine => cysteine + methionine + serine  (cytosol) Closed in the default model.

60. Metabolism (Formation/Degradation) of CystyrAsn (MAR11036)
   2 H2O + Cystyl-Tyrosyl-Asparagine => asparagine + cysteine + tyrosine  (cytosol) Closed in the default model.

61. Metabolism (Formation/Degradation) of GlnAsnGln (MAR11037)
   2 H2O + Glutaminyl-Asparaginyl-Glutamine => asparagine + 2 glutamine  (cytosol) Closed in the default model.

62. Metabolism (Formation/Degradation) of GlnHisHis (MAR11038)
   2 H2O + Glutaminyl-Histidyl-Histidine => glutamine + 2 histidine  (cytosol) Closed in the default model.

63. Metabolism (Formation/Degradation) of GlnHisLys (MAR11039)
   2 H2O + Glutaminyl-Histidyl-Lysine => glutamine + histidine + lysine  (cytosol) Closed in the default model.

64. Metabolism (Formation/Degradation) of GlnLysLys (MAR11040)
   2 H2O + Glutaminyl-Lysyl-Lysine => glutamine + 2 lysine  (cytosol) Closed in the default model.

65. Metabolism (Formation/Degradation) of GlnLysTrp (MAR11041)
   2 H2O + Glutaminyl-Lysyl-Tryptophan => glutamine + lysine + tryptophan  (cytosol) Closed in the default model.

66. Metabolism (Formation/Degradation) of GlnProGlu (MAR11042)
   2 H2O + Glutaminyl-Prolyl-Glutamate => glutamate + glutamine + proline  (cytosol) Closed in the default model.

67. Metabolism (Formation/Degradation) of GlnTrpGlu (MAR11043)
   2 H2O + Glutaminyl-Tryptophanyl-Glutamate => glutamate + glutamine + tryptophan  (cytosol) Closed in the default model.

68. Metabolism (Formation/Degradation) of GlntyrLeu (MAR11044)
   2 H2O + Glutaminyl-Tyrosyl-Leucine => glutamine + leucine + tyrosine  (cytosol) Closed in the default model.

69. Metabolism (Formation/Degradation) of GluArgLeu (MAR11045)
   2 H2O + Glutaminyl-Arginyl-Leucine => arginine + glutamate + leucine  (cytosol) Closed in the default model.

70. Metabolism (Formation/Degradation) of GluAsnLeu (MAR11046)
   2 H2O + Glutaminyl-Asparaginyl-Leucine => asparagine + glutamate + leucine  (cytosol) Closed in the default model.

71. Metabolism (Formation/Degradation) of GluGlu (MAR11047)
   H2O + Glutamyl-Glutamate => 2 glutamate  (cytosol) Closed in the default model.

72. Metabolism (Formation/Degradation) of GluIleLys (MAR11048)
   2 H2O + Glutamyl-Isoleucyl-Lysine => glutamate + isoleucine + lysine  (cytosol) Closed in the default model.

73. Metabolism (Formation/Degradation) of GluLeu (MAR11049)
   H2O + Glutamyl-Leucine => glutamate + leucine  (cytosol) Closed in the default model.

74. Metabolism (Formation/Degradation) of GluMet (MAR11050)
   H2O + Glutamyl-Methionine => glutamate + methionine  (cytosol) Closed in the default model.

75. Metabolism (Formation/Degradation) of GluMetHis (MAR11051)
   2 H2O + Glutamyl-Methioninyl-Histidine => glutamate + histidine + methionine  (cytosol) Closed in the default model.

76. Metabolism (Formation/Degradation) of GluThr (MAR11052)
   H2O + Glutamyl-Threonine => glutamate + threonine  (cytosol) Closed in the default model.

77. Metabolism (Formation/Degradation) of GluThrLys (MAR11053)
   2 H2O + Glutamyl-Threonyl-Lysine => glutamate + lysine + threonine  (cytosol) Closed in the default model.

78. Metabolism (Formation/Degradation) of GluTrpAla (MAR11054)
   2 H2O + Glutamyl-Tryptophanyl-Alanine => alanine + glutamate + tryptophan  (cytosol) Closed in the default model.

79. Metabolism (Formation/Degradation) of GlyHisAsn (MAR11055)
   2 H2O + Glycyl-Histidyl-Asparagine => asparagine + glycine + histidine  (cytosol) Closed in the default model.

80. Metabolism (Formation/Degradation) of GlyHisLys (MAR11056)
   2 H2O + Glycyl-Histidyl-Lysine => glycine + histidine + lysine  (cytosol) Closed in the default model.

81. Metabolism (Formation/Degradation) of GlyLysCys (MAR11057)
   2 H2O + Glycyl-Lysyl-Cysteine => cysteine + glycine + lysine  (cytosol) Closed in the default model.

82. Metabolism (Formation/Degradation) of GlyLysPhe (MAR11058)
   2 H2O + Glycyl-Lysyl-Phenylalanine => glycine + lysine + phenylalanine  (cytosol) Closed in the default model.

83. Metabolism (Formation/Degradation) of GlytyrLys (MAR11059)
   2 H2O + Glycyl-Tyrosyl-Lysine => glycine + lysine + tyrosine  (cytosol) Closed in the default model.

84. Metabolism (Formation/Degradation) of GlyValHis (MAR11060)
   2 H2O + Glycyl-Valyl-Histidine => glycine + histidine + valine  (cytosol) Closed in the default model.

85. Metabolism (Formation/Degradation) of HisArgCys (MAR11061)
   2 H2O + Histidyl-Arginyl-Cysteine => arginine + cysteine + histidine  (cytosol) Closed in the default model.

86. Metabolism (Formation/Degradation) of HisArgSer (MAR11062)
   2 H2O + Histidyl-Arginyl-Serine => arginine + histidine + serine  (cytosol) Closed in the default model.

87. Metabolism (Formation/Degradation) of HisAsp (MAR11063)
   H2O + Histidyl-Aspartate => aspartate + histidine  (cytosol) Closed in the default model.

88. Metabolism (Formation/Degradation) of HisCysCys (MAR11064)
   2 H2O + Histidyl-Cystyl-Cysteine => 2 cysteine + histidine  (cytosol) Closed in the default model.

89. Metabolism (Formation/Degradation) of HisGlnAla (MAR11065)
   2 H2O + Histidyl-Glutaminyl-Alanine => alanine + glutamine + histidine  (cytosol) Closed in the default model.

90. Metabolism (Formation/Degradation) of HisGlu (MAR11066)
   H2O + Histidyl-Glutamate => glutamate + histidine  (cytosol) Closed in the default model.

91. Metabolism (Formation/Degradation) of HisGluGln (MAR11067)
   2 H2O + Histidyl-Glutamyl-Glutamine => glutamate + glutamine + histidine  (cytosol) Closed in the default model.

92. Metabolism (Formation/Degradation) of HisGlyLys (MAR11068)
   2 H2O + Histidyl-Lysyl-Lysine => glycine + histidine + lysine  (cytosol) Closed in the default model.

93. Metabolism (Formation/Degradation) of HisHisLys (MAR11069)
   2 H2O + Histidyl-Histidyl-Lysine => 2 histidine + lysine  (cytosol) Closed in the default model.

94. Metabolism (Formation/Degradation) of HisLysAla (MAR11070)
   2 H2O + Histidyl-Lysyl-Alanine => alanine + histidine + lysine  (cytosol) Closed in the default model.

95. Metabolism (Formation/Degradation) of HisLysGlu (MAR11071)
   2 H2O + Histidyl-Lysyl-Glutamate => glutamate + histidine + lysine  (cytosol) Closed in the default model.

96. Metabolism (Formation/Degradation) of HisLysIle (MAR11072)
   2 H2O + Histidyl-Lysyl-Isoleucine => histidine + isoleucine + lysine  (cytosol) Closed in the default model.

97. Metabolism (Formation/Degradation) of HisLysThr (MAR11073)
   2 H2O + Histidyl-Lysyl-Threonine => histidine + lysine + threonine  (cytosol) Closed in the default model.

98. Metabolism (Formation/Degradation) of HisLysVal (MAR11074)
   2 H2O + Histidyl-Lysyl-Valine => histidine + lysine + valine  (cytosol) Closed in the default model.

99. Metabolism (Formation/Degradation) of HisMet (MAR11075)
   H2O + Histidyl-Methionine => histidine + methionine  (cytosol) Closed in the default model.

100. Metabolism (Formation/Degradation) of HisMetGln (MAR11076)
   2 H2O + Histidyl-Methionyl-Glutamine => glutamine + histidine + methionine  (cytosol) Closed in the default model.

101. Metabolism (Formation/Degradation) of HisPheArg (MAR11077)
   2 H2O + Histidyl-Phenylalanyl-Arginine => arginine + histidine + phenylalanine  (cytosol) Closed in the default model.

102. Metabolism (Formation/Degradation) of HisProLys (MAR11078)
   2 H2O + Histidyl-Prolyl-Lysine => histidine + lysine + proline  (cytosol) Closed in the default model.

103. Metabolism (Formation/Degradation) of HisTrpHis (MAR11079)
   2 H2O + Histidyl-Tryptophanyl-Histidine => 2 histidine + tryptophan  (cytosol) Closed in the default model.

104. Metabolism (Formation/Degradation) of IleArgIle (MAR11080)
   2 H2O + Isoleucyl-Arginyl-Isoleucine => arginine + 2 isoleucine  (cytosol) Closed in the default model.

105. Metabolism (Formation/Degradation) of IleAsnHis (MAR11081)
   2 H2O + Isoleucyl-Asparaginyl-Histidine => asparagine + histidine + isoleucine  (cytosol) Closed in the default model.

106. Metabolism (Formation/Degradation) of IleAsp (MAR11082)
   H2O + Isolecyl-Aspartate => aspartate + isoleucine  (cytosol) Closed in the default model.

107. Metabolism (Formation/Degradation) of IleGlnGlu (MAR11083)
   2 H2O + Isolecyl-Glutaminyl-Glutamate => glutamate + glutamine + isoleucine  (cytosol) Closed in the default model.

108. Metabolism (Formation/Degradation) of IleGlyArg (MAR11084)
   2 H2O + Isolecyl-Glycyl-Arginine => arginine + glycine + isoleucine  (cytosol) Closed in the default model.

109. Metabolism (Formation/Degradation) of IleProLys (MAR11085)
   2 H2O + Isolecyl-Prolyl-Lysine => isoleucine + lysine + proline  (cytosol) Closed in the default model.

110. Metabolism (Formation/Degradation) of IleSerArg (MAR11086)
   2 H2O + Isolecyl-Seryl-Arginine => arginine + isoleucine + serine  (cytosol) Closed in the default model.

111. Metabolism (Formation/Degradation) of IleTrptyr (MAR11087)
   2 H2O + Isolecyl-Tryptophanyl-Tyrosine => isoleucine + tryptophan + tyrosine  (cytosol) Closed in the default model.

112. Metabolism (Formation/Degradation) of LeuAlaArg (MAR11088)
   2 H2O + Leucyl-Alanyl-Arginine => alanine + arginine + leucine  (cytosol) Closed in the default model.

113. Metabolism (Formation/Degradation) of LeuAsnAsp (MAR11089)
   2 H2O + Leucyl-Asparaginyl-Aspartate => asparagine + aspartate + leucine  (cytosol) Closed in the default model.

114. Metabolism (Formation/Degradation) of LeuAspLys (MAR11090)
   2 H2O + Leucyl-Aspartyl-Lysine => aspartate + leucine + lysine  (cytosol) Closed in the default model.

115. Metabolism (Formation/Degradation) of LeuLeuTrp (MAR11091)
   2 H2O + Leucyl-Leucyl-Tryptophan => 2 leucine + tryptophan  (cytosol) Closed in the default model.

116. Metabolism (Formation/Degradation) of LeuPro (MAR11092)
   H2O + Leucyl-Proline => leucine + proline  (cytosol) Closed in the default model.

117. Metabolism (Formation/Degradation) of LeuProArg (MAR11093)
   2 H2O + Leucyl-Prolyl-Arginine => arginine + leucine + proline  (cytosol) Closed in the default model.

118. Metabolism (Formation/Degradation) of LeuSerTrp (MAR11094)
   2 H2O + Leucyl-Seryl-Tryptophan => leucine + serine + tryptophan  (cytosol) Closed in the default model.

119. Metabolism (Formation/Degradation) of LeuTrp (MAR11095)
   H2O + Leucyl-Tryptophan => leucine + tryptophan  (cytosol) Closed in the default model.

120. Metabolism (Formation/Degradation) of LeuTrpArg (MAR11096)
   2 H2O + Leucyl-Tryptophanyl-Arginine => arginine + leucine + tryptophan  (cytosol) Closed in the default model.

121. Metabolism (Formation/Degradation) of Leutyrtyr (MAR11097)
   2 H2O + Leucyl-Tyrosyl-Tyrosine => leucine + 2 tyrosine  (cytosol) Closed in the default model.

122. Metabolism (Formation/Degradation) of LeuVal (MAR11098)
   H2O + Leucyl-Valine => leucine + valine  (cytosol) Closed in the default model.

123. Metabolism (Formation/Degradation) of LysArgLeu (MAR11099)
   H+ + 2 H2O + Lysyl-Arginyl-Leucine => arginine + leucine + lysine  (cytosol) Closed in the default model.